EMBL GEMs Culturomica massiliensis Marseille P2698: Transport
Organism: Culturomica massiliensis Marseille P2698
55 reactions and 38 genes.
The model file names no subsystems; reactions are grouped by the subsystem or pathway that their identifiers have in BiGG, VMH, KEGG or MetaCyc, so a group may be only a fragment of its pathway.

1. 2 Phosphoglycolate transport inout via proton symport (2PGLYCt6)
   H+ [extracellular space] + 2-Phosphoglycolate [extracellular space] ⇌ 2-Phosphoglycolate [cytosol] + H+ [cytosol]

2. 4-hydroxy-L-threonine transport (4HTHRtex)
   4-Hydroxy-L-threonine [extracellular space] ⇌ 4-Hydroxy-L-threonine [periplasm]

3. 4 aminobenzoate extracellular to cytosol (ABZtex)
   4-Aminobenzoate [extracellular space] ⇌ 4-Aminobenzoate [cytosol]

4. Adenosine transport in via proton symport (ADNt2)
   Adenosine [extracellular space] + H+ [extracellular space] → Adenosine [cytosol] + H+ [cytosol]
   Genes: WP_021986583.1

5. L-arabinose transport via proton symport (ARBt2r)
   L-Arabinose [extracellular space] + H+ [extracellular space] ⇌ L-Arabinose [cytosol] + H+ [cytosol]
   Genes: WP_068690319.1 or WP_068691961.1 or WP_068692435.1

6. L asparagine reversible transport via proton symport (ASNt2r)
   L-Asparagine [extracellular space] + H+ [extracellular space] ⇌ L-Asparagine [cytosol] + H+ [cytosol]
   Genes: WP_068689833.1

7. L aspartate reversible transport via proton symport (ASPt2r)
   L-Aspartate [extracellular space] + H+ [extracellular space] ⇌ L-Aspartate [cytosol] + H+ [cytosol]
   Genes: WP_068689833.1

8. Calcium efflux  via ABC system (CA2abc1), EC 3.6.3, 3.6.3.8
   ATP [cytosol] + Calcium [cytosol] + H2O [cytosol] → ADP [cytosol] + H+ [cytosol] + Phosphate [cytosol] + Calcium [extracellular space]
   Genes: WP_068689468.1

9. Cadmium transport out via ABC system (CD2abc1), EC 3.6.3.46
   ATP [cytosol] + Cadmium [cytosol] + H2O [cytosol] → ADP [cytosol] + H+ [cytosol] + Phosphate [cytosol] + Cadmium [extracellular space]
   Genes: WP_068689521.1

10. Cadminum transport out via antiport (CD2t4)
   Cadmium [cytosol] + H+ [extracellular space] + Potassium [extracellular space] → H+ [cytosol] + Potassium [cytosol] + Cadmium [extracellular space]
   Genes: WP_068689422.1

11. Choline sulfate transport in via ABC system (CHOLSabc_1)
   ATP [cytosol] + H2O [cytosol] + Choline sulfate [extracellular space] → ADP [cytosol] + H+ [cytosol] + Phosphate [cytosol] + Choline sulfate [cytosol]

12. Cobalt (Co+2) transport via diffusion (extracellular to cytoplasm) (COBALTt5)
   Co2+ [cytosol] ⇌ Co2+ [extracellular space]
   Genes: WP_021987976.1

13. Chromate transport out via proton antiport (CRO4t3)
   H+ [extracellular space] + Chromate [cytosol] → H+ [cytosol] + Chromate [extracellular space]
   Genes: WP_021989245.1

14. Copper export via ATPase (Cut1), EC 3.6.3.4
   ATP [cytosol] + Cu2+ [cytosol] + H2O [cytosol] → ADP [cytosol] + H+ [cytosol] + Phosphate [cytosol] + Cu2+ [extracellular space]
   Genes: WP_068688995.1

15. Cys Gly transport in via symport (CYSGLYt2ir)
   Cys-Gly [extracellular space] + H+ [extracellular space] → Cys-Gly [cytosol] + H+ [cytosol]

16. L cystine transport via ABC system (CYSTabc)
   ATP [cytosol] + H2O [cytosol] + L-Cystathionine [extracellular space] → ADP [cytosol] + L-Cystathionine [cytosol] + H+ [cytosol] + Phosphate [cytosol]

17. Cytidine transport in via proton symport (CYTDt2)
   Cytidine [extracellular space] + H+ [extracellular space] → Cytidine [cytosol] + H+ [cytosol]
   Genes: WP_021986583.1

18. D-alanine transport via proton symport (DALAt2r)
   D-Alanine [extracellular space] + H+ [extracellular space] ⇌ D-Alanine [cytosol] + H+ [cytosol]
   Genes: WP_068688725.1

19. Dodecanoate transport via proton symport (DDCAt2pp)
   Dodecanoate (n-C12:0) [periplasm] + H+ [periplasm] → Dodecanoate (n-C12:0) [cytosol] + H+ [cytosol]

20. Dextrin transport in via proton symport (DEXTRINt2)
   H+ [extracellular space] + Dextrin [extracellular space] → H+ [cytosol] + Dextrin [cytosol]

21. Dihydroxyacetone transport via facilitated diffusion (DHAt)
   Dihydroxyacetone [extracellular space] ⇌ Dihydroxyacetone [cytosol]

22. Ethanesulfonate transport via ABC system (ETHSabc)
   ATP [cytosol] + H2O [cytosol] + Ethanesulfonate [extracellular space] → ADP [cytosol] + H+ [cytosol] + Phosphate [cytosol] + Ethanesulfonate [cytosol]

23. Iron (II) transport via ABC system (FE2abc)
   ATP [cytosol] + H2O [cytosol] + Fe2+ [extracellular space] → ADP [cytosol] + Fe2+ [cytosol] + H+ [cytosol] + Phosphate [cytosol]
   Genes: WP_021988200.1 or WP_068692425.1

24. Iron (III) transport via ABC system (FE3abc), EC 3.6.3.30
   ATP [cytosol] + H2O [cytosol] + Fe3+ [extracellular space] → ADP [cytosol] + Fe3+ [cytosol] + H+ [cytosol] + Phosphate [cytosol]
   Genes: WP_021986633.1 and WP_068691873.1 and WP_082989305.1

25. Iron  III  dicitrate transport via ABC system (FEDCabc)
   ATP [cytosol] + H2O [cytosol] + 2 Citrate [extracellular space] + Fe3+ [extracellular space] → ADP [cytosol] + 2 Citrate [cytosol] + Fe3+ [cytosol] + H+ [cytosol] + Phosphate [cytosol]
   Genes: WP_021986633.1 and WP_068691873.1 and WP_082989305.1

26. Folate transport via proton simport (FOLt)
   H+ [extracellular space] + Folate [extracellular space] ⇌ H+ [cytosol] + Folate [cytosol]

27. D galactose transport in via proton symport (GALt2)
   D-Galactose [extracellular space] + H+ [extracellular space] → D-Galactose [cytosol] + H+ [cytosol]
   Genes: WP_021988208.1 or WP_068690319.1

28. Galactitol transport via PEP:Pyr PTS (GALTpts)
   Phosphoenolpyruvate [cytosol] + Galactitol [extracellular space] → Galactitol 1-phosphate [cytosol] + Pyruvate [cytosol]

29. Hexadecanoate transport via proton symport (HDCAt2)
   H+ [extracellular space] + Hexadecanoate (n-C16:0) [extracellular space] → H+ [cytosol] + Hexadecanoate (n-C16:0) [cytosol]
   Genes: WP_068691794.1

30. Hexadecanoate transport via proton symport (HDCAt2pp)
   H+ [periplasm] + Hexadecanoate (n-C16:0) [periplasm] → H+ [cytosol] + Hexadecanoate (n-C16:0) [cytosol]
   Genes: WP_021987024.1 or WP_068691794.1

31. Potassium ABC transporter (Kabc), EC 3.6.3.12
   ATP [cytosol] + H2O [cytosol] + Potassium [extracellular space] → ADP [cytosol] + H+ [cytosol] + Potassium [cytosol] + Phosphate [cytosol]
   Genes: WP_068690682.1 and WP_068690684.1 and WP_068690686.1

32. L lysine transport out via proton antiport reversible (LYSt3r)
   L-Lysine [cytosol] + H+ [extracellular space] → H+ [cytosol] + L-Lysine [extracellular space]
   Genes: WP_068691705.1

33. Malate HNa lactate antiporter (MALt10)
   L-Lactate [cytosol] + Sodium [cytosol] + 2 H+ [extracellular space] + L-Malate [extracellular space] → 2 H+ [cytosol] + L-Malate [cytosol] + L-Lactate [extracellular space] + Sodium [extracellular space]
   Genes: WP_068691519.1

34. L malate reversible transport via proton symport (MALt2r)
   H+ [extracellular space] + L-Malate [extracellular space] ⇌ H+ [cytosol] + L-Malate [cytosol]
   Genes: WP_068689833.1

35. MALTHPabc
   ATP [cytosol] + H2O [cytosol] + Maltoheptaose [extracellular space] → ADP [cytosol] + H+ [cytosol] + Maltoheptaose [cytosol] + Phosphate [cytosol]

36. Mannotetraose transport via ABC transporter (MANTTRabc)
   ATP [cytosol] + H2O [cytosol] + Mannotetraose [extracellular space] → ADP [cytosol] + H+ [cytosol] + Phosphate [cytosol] + Mannotetraose [cytosol]

37. Magnesium transport via ABC system (MG2abc), EC 3.6.3.2
   ATP [cytosol] + H2O [cytosol] + Magnesium [extracellular space] → ADP [cytosol] + H+ [cytosol] + Magnesium [cytosol] + Phosphate [cytosol]
   Genes: WP_068692134.1

38. Magnesium transport in/out via permease (no H+) (MGt5)
   Magnesium [extracellular space] → Magnesium [cytosol]
   Genes: WP_021987976.1 or WP_021988420.1

39. Manganese transport in via proton symport (MNt2)
   H+ [extracellular space] + Mn2+ [extracellular space] → H+ [cytosol] + Mn2+ [cytosol]
   Genes: WP_021987928.1

40. Nickel transport via ABC system (NIabc), EC 3.6.3.24
   ATP [cytosol] + H2O [cytosol] + Nickel [extracellular space] → ADP [cytosol] + H+ [cytosol] + Nickel [cytosol] + Phosphate [cytosol]

41. Octadecanoate transport via proton symport (OCDCAt2)
   H+ [extracellular space] + Octadecanoate (n-C18:0) [extracellular space] → H+ [cytosol] + Octadecanoate (n-C18:0) [cytosol]
   Genes: WP_068691794.1

42. Octadecanoate transport via proton symport (OCDCAt2pp)
   H+ [periplasm] + Octadecanoate (n-C18:0) [periplasm] → H+ [cytosol] + Octadecanoate (n-C18:0) [cytosol]

43. Octadecenoate transport via proton symport (OCDCEAt2pp)
   H+ [periplasm] + Octadecenoate (n-C18:1) [periplasm] → H+ [cytosol] + Octadecenoate (n-C18:1) [cytosol]

44. Phosphate transport in/out via three Na+ symporter (PIt7)
   3 Sodium [extracellular space] + Phosphate [extracellular space] → 3 Sodium [cytosol] + Phosphate [cytosol]
   Genes: WP_021987937.1

45. Inorganic diphosphatase (sodium translocation) (PPANA)
   H2O [cytosol] + Sodium [cytosol] + Diphosphate [cytosol] → H+ [cytosol] + 2 Phosphate [cytosol] + Sodium [extracellular space]
   Genes: WP_068689432.1

46. Raffinose transport in via proton symport (RAFFINt2)
   H+ [extracellular space] + Raffinose [extracellular space] → H+ [cytosol] + Raffinose [cytosol]

47. Ferredoxin:NAD oxidoreductase ( 2 protons traslocation) (RNF)
   3 H+ [cytosol] + Nicotinamide adenine dinucleotide [cytosol] + Ferredoxin (reduced form 4:2) [cytosol] → Nicotinamide adenine dinucleotide - reduced [cytosol] + 2 H+ [extracellular space] + Ferredoxin (oxidized form 4:2) [cytosol]
   Genes: WP_021987662.1 and WP_021987663.1 and WP_021987664.1 and WP_021987665.1 and WP_068688533.1 and WP_082989193.1

48. Sulfate transport in via proton symport (SO4t2)
   H+ [extracellular space] + Sulfate [extracellular space] → H+ [cytosol] + Sulfate [cytosol]
   Genes: WP_021989107.1

49. Sulfur diffusion (St)
   Sulfur [extracellular space] ⇌ Sulfur [cytosol]
   Genes: none (spontaneous)

50. Thymidine transport in via proton symport (THMDt2)
   H+ [extracellular space] + Thymidine [extracellular space] → H+ [cytosol] + Thymidine [cytosol]
   Genes: WP_021986583.1

51. Tetradecanoate transport via proton symport (TTDCAt2)
   H+ [extracellular space] + Tetradecanoate (n-C14:0) [extracellular space] → H+ [cytosol] + Tetradecanoate (n-C14:0) [cytosol]
   Genes: WP_068691794.1

52. Tetradecanoate transport via proton symport (TTDCAt2pp)
   H+ [periplasm] + Tetradecanoate (n-C14:0) [periplasm] → H+ [cytosol] + Tetradecanoate (n-C14:0) [cytosol]

53. Xanthine transport in via proton symport (XANt2)
   H+ [extracellular space] + Xanthine [extracellular space] → H+ [cytosol] + Xanthine [cytosol]
   Genes: WP_068688475.1

54. D-xylose transport in via proton symport (XYLt2)
   H+ [extracellular space] + D-Xylose [extracellular space] → H+ [cytosol] + D-Xylose [cytosol]
   Genes: WP_068690319.1 or WP_068692435.1

55. Zinc transport out via antiport (ZN2t4)
   Zinc [cytosol] + H+ [extracellular space] + Potassium [extracellular space] → H+ [cytosol] + Potassium [cytosol] + Zinc [extracellular space]
   Genes: WP_068689422.1